Streptomycin biosynthesis - Glaesserella parasuis SH03
KEGG pathway hpas00521
Organism: Glaesserella parasuis SH03 (Prokaryotes > Bacteria > other Gammaproteobacteria > Glaesserella)
The steps and any description are KEGG's general ones. This genome's genes are matched to them by orthology.
Class: Metabolism > Biosynthesis of other secondary metabolites

Reactions
dTDP-glucose => dTDP-4-oxo-6-deoxy-D-glucose. dTDP-glucose <=> dTDP-4-oxo-6-deoxy-D-glucose + H2O (R06513, EC 4.2.1.46). Catalysed by dTDP-glucose 4,6-dehydratase: JL26_01740.
1D-myo-Inositol 3-phosphate => myo-Inositol. 1D-myo-Inositol 3-phosphate + H2O <=> myo-Inositol + Orthophosphate (R01187, EC 3.1.3.25). Catalysed by myo-inositol-1(or 4)-monophosphatase: JL26_05520.
myo-Inositol => 2,4,6/3,5-Pentahydroxycyclohexanone. myo-Inositol + NAD+ <=> 2,4,6/3,5-Pentahydroxycyclohexanone + NADH + H+ (R01183, EC 1.1.1.18). Catalysed by myo-inositol 2-dehydrogenase / D-chiro-inositol 1-dehydrogenase: JL26_09115.
